Starch and sucrose metabolism in Moraxella catarrhalis
Subsystem of 480.269 (emmamglass/ProbioticsAndWomensHealth), a genome-scale metabolic model of Moraxella catarrhalis. It holds 5 reactions and 4 genes.
The model file names no subsystems; reactions are grouped by the subsystem or pathway that their identifiers have in BiGG, VMH, KEGG or MetaCyc, so a group may be only a fragment of its pathway.
The model names genes by KEGG entries, such as elp:P12B_c3817. These are probably homologs, not this organism's own genes.

- maltose-6-phosphate + H2O <-> ALPHA-D-GLUCOSE + 6-O-phosphonato-alpha-D-glucopyranose in the cytosol. Maltose-6'-phosphate 6-phosphoglucohydrolase (EC 3.2.1.122), encoded by elp:P12B_c3817.
- Trehalose 6-phosphate + H2O <-> ALPHA-D-GLUCOSE + 6-O-phosphonato-alpha-D-glucopyranose in the cytosol. Alpha,Alpha-Trehalose-6-Phosphate Phosphoglucohydrolase (EC 3.2.1.122), encoded by elp:P12B_c3817.
- UDPglucuronate <-> UDPgalacturonate in the cytosol. UDP glucuronic epimerase (EC 5.1.3.6), encoded by deo:CAY53_10930.
- FRUCTOSE + ATP <-> ADP + H+ + 6-O-phosphonato-beta-D-fructofuranose in the cytosol. Hexokinase (EC 2.7.1.1, 2.7.1.4), encoded by bme:BMEI1779.
- 6-Phosphosucrose + H2O -> Sucrose + Phosphate in the cytosol. Sucrose-Phosphatase (EC 3.1.3.24), encoded by nwr:E3U44_09995.